# Cardiolipin Biosynthesis CL(18:1(9Z)/22:5(7Z,10Z,13Z,16Z,19Z)/18:0/14:0) (SMP0216116, PW217809)

Organism: Homo sapiens
Category: Metabolite Pathway / Metabolic

## Description
Cardiolipin (CL) is an important component of the inner mitochondrial membrane where it constitutes about 20% of the total lipid composition. It is essential for the optimal function of numerous enzymes that are involved in mitochondrial energy metabolism (Wikipedia). Cardiolipin biosynthesis occurs mainly in the mitochondria, but there also exists an alternative synthesis route for CDP-diacylglycerol that takes place in the endoplasmic reticulum. This second route may supplement this pathway. All membrane-localized enzymes are coloured dark green in the image. First, dihydroxyacetone phosphate (or glycerone phosphate) from glycolysis is used by the cytosolic enzyme glycerol-3-phosphate dehydrogenase [NAD(+)] to synthesize sn-glycerol 3-phosphate. Second, the mitochondrial outer membrane enzyme glycerol-3-phosphate acyltransferase esterifies an acyl-group to the sn-1 position of sn-glycerol 3-phosphate to form 1-acyl-sn-glycerol 3-phosphate (lysophosphatidic acid or LPA). Third, the enzyme 1-acyl-sn-glycerol-3-phosphate acyltransferase converts LPA into phosphatidic acid (PA or 1,2-diacyl-sn-glycerol 3-phosphate) by esterifying an acyl-group to the sn-2 position of the glycerol backbone. PA is then transferred to the inner mitochondrial membrane to continue cardiolipin synthesis. Fourth, magnesium-dependent phosphatidate cytidylyltransferase catalyzes the conversion of PA into CDP-diacylglycerol. Fifth, CDP-diacylglycerol--glycerol-3-phosphate 3-phosphatidyltransferase synthesizes phosphatidylglycerophosphate (PGP). Sixth, phosphatidylglycerophosphatase and protein-tyrosine phosphatase dephosphorylates PGP to form phosphatidylglycerol (PG). Last, cardiolipin synthase catalyzes the synthesis of cardiolipin by transferring a phosphatidyl group from a second CDP-diacylglycerol to PG. It requires a divalent metal cation cofactor.

## Proteins
Glycerol-3-phosphate dehydrogenase [NAD(+)], cytoplasmic (GPD1, P21695); 1-Acyl-sn-glycerol-3-phosphate acyltransferase epsilon (AGPAT5, Q9NUQ2); Phosphatidate cytidylyltransferase 2 (CDS2, O95674); CDP-diacylglycerol--glycerol-3-phosphate 3-phosphatidyltransferase, mitochondrial (PGS1, Q32NB8); Phosphatidylglycerophosphatase and protein-tyrosine phosphatase 1 (PTPMT1, Q8WUK0); Cardiolipin synthase (CRLS1, Q9UJA2); Glycerol-3-phosphate acyltransferase

## Genes in the diagram
GPAM

## Metabolites
CDP-DG(18:0/14:0); CDP-DG(18:1(9Z)/22:5(7Z,10Z,13Z,16Z,19Z)); Clupanodonoyl-CoA; Coenzyme A; Cytidine monophosphate; Cytidine triphosphate; Dihydroxyacetone phosphate; Glycerol 3-phosphate; Hydrogen Ion; LysoPA(18:1(9Z)/0:0); NAD; NADH; Oleoyl-CoA; PA(18:1(9Z)/22:5(7Z,10Z,13Z,16Z,19Z)); PG(16:0/16:0); PGP(18:1(9Z)/22:5(7Z,10Z,13Z,16Z,19Z)); Phosphate; Pyrophosphate; Water

## Reactions among these elements
1. Dihydroxyacetone phosphate + NADH => Glycerol 3-phosphate + NAD; enzyme: Glycerol-3-phosphate dehydrogenase [NAD(+)], cytoplasmic (GPD1)
2. Oleoyl-CoA + Glycerol 3-phosphate => Coenzyme A + LysoPA(18:1(9Z)/0:0); enzyme: Glycerol-3-phosphate acyltransferase (GPAM), glycerol-3-phosphate acyltransferase
3. LysoPA(18:1(9Z)/0:0) + Clupanodonoyl-CoA => PA(18:1(9Z)/22:5(7Z,10Z,13Z,16Z,19Z)) + Coenzyme A; enzyme: 1-Acyl-sn-glycerol-3-phosphate acyltransferase epsilon (AGPAT5)
4. Cytidine triphosphate + PA(18:1(9Z)/22:5(7Z,10Z,13Z,16Z,19Z)) => Pyrophosphate + CDP-DG(18:1(9Z)/22:5(7Z,10Z,13Z,16Z,19Z)); enzyme: Phosphatidate cytidylyltransferase 2 (CDS2)
5. CDP-DG(18:1(9Z)/22:5(7Z,10Z,13Z,16Z,19Z)) + Glycerol 3-phosphate => PGP(18:1(9Z)/22:5(7Z,10Z,13Z,16Z,19Z)) + Cytidine monophosphate; enzyme: CDP-diacylglycerol--glycerol-3-phosphate 3-phosphatidyltransferase, mitochondrial (PGS1)

## References
PMID 16678169, PMID 21173190, PMID 22409430, PMID 18238778, PMID 16460752, PMID 24549054, PMID 7772607, PMID 14702039, PMID 17974005